Path2Models BMID000000141722: Nicotinate and nicotinamide metabolism
Organism: Anaerococcus prevotii (strain ATCC 9321 / DSM 20548 / JCM 6508 / PC1)
12 reactions and 10 genes.
The model assigns no subsystems; reactions are grouped by the KEGG pathway of their KEGG reaction, so a group may be only a fragment of its pathway. Arrows are two-way because the pipeline did not curate directions.

1. Nicotinate D-ribonucleoside:orthophosphate ribosyltransferase, EC 2.4.2.1
   H(+) + nicotinate + alpha-D-ribose 1-phosphate(2-) ⇌ beta-D-ribosylnicotinate + phosphate  (intracellular)
   Genes: Apre_0971

2. Nicotinate D-ribonucleotide:diphosphate phosphoribosyltransferase, EC 2.4.2.11
   H(+) + nicotinate + 5-phosphoribosyl diphosphate ⇌ diphosphate(3-) + nicotinate beta-D-ribonucleotide  (intracellular)
   Genes: Apre_0155 or MetaCyc_GI6D_159_MONOMER

3. ATP:nicotinamide-nucleotide adenylyltransferase, EC 2.7.7.1, 2.7.7.18
   H(+) + nicotinate beta-D-ribonucleotide + ATP ⇌ diphosphate(3-) + deamido-NAD(2-)  (intracellular)
   Genes: Apre_0931 or MetaCyc_GI6D_970_MONOMER

4. Deamido-NAD+:L-glutamine amido-ligase (AMP-forming), EC 6.3.1.5, 6.3.5.1
   H2O + ATP + deamido-NAD(2-) + L-glutamine zwitterion ⇌ H(+) + diphosphate(3-) + AMP + NAD(+) + L-glutamate  (intracellular)
   Genes: Apre_0507 or MetaCyc_GI6D_536_MONOMER

5. ATP:nicotinamide-nucleotide adenylyltransferase, EC 2.7.7.1, 2.7.7.18
   H(+) + ATP + beta-nicotinamide D-ribonucleotide ⇌ diphosphate(3-) + NAD(+)  (intracellular)
   Genes: Apre_0931

6. ATP:NAD+ 2'-phosphotransferase, EC 2.7.1.23
   H(+) + NADP(+) + ADP ⇌ ATP + NAD(+)  (intracellular)
   Genes: Apre_0877 or MetaCyc_GI6D_915_MONOMER

7. deamido-NAD+:ammonia ligase (AMP-forming), EC 6.3.1.5, 6.3.5.1
   H(+) + diphosphate(3-) + AMP + NAD(+) ⇌ NH4(+) + ATP + deamido-NAD(2-)  (intracellular)
   Genes: Apre_0507 or MetaCyc_GI6D_536_MONOMER

8. NADPH:NAD+ oxidoreductase, EC 1.6.1.1, 1.6.1.2
   NADPH + NAD(+) ⇌ NADH(2-) + NADP(+)  (intracellular)
   Genes: Apre_0877

9. Nicotinate-nucleotide:pyrophosphate phosphoribosyltransferase (carboxylating), EC 2.4.2.19
   2 H(+) + 5-phosphoribosyl diphosphate + quinolinate(2-) ⇌ diphosphate(3-) + CO(2) + nicotinate beta-D-ribonucleotide  (intracellular)

10. N-Ribosylnicotinamide:orthophosphate ribosyltransferase, EC 2.4.2.1
   H(+) + nicotinamide + alpha-D-ribose 1-phosphate(2-) ⇌ beta-nicotinamide D-riboside + phosphate  (intracellular)
   Genes: Apre_0971

11. L-aspartate:oxygen oxidoreductase, EC 1.4.3.16
   H(+) + hydrogen peroxide + Iminoaspartate ⇌ dioxygen + L-aspartate(1-)  (intracellular)
   Genes: MetaCyc_GI6D_142_MONOMER

12. glycerone phosphate:iminosuccinate alkyltransferase (cyclizing), EC 2.5.1.72
   Iminoaspartate + glycerone phosphate ⇌ 2 H2O + quinolinate(2-) + phosphate  (intracellular)